ecModel (SysBioChalmers/EnzymeConstrained_humanModels): Fatty acid activation (endoplasmic reticular) (part 4 of 4)
Organism: Homo sapiens
547 reactions and 5 genes.

reaction | equation | compartment | EC | gene rule | PMID
HMR_2987No3: (No3) | 0.0095785 prot_P33121 [extracellular] + pmet_HMR_2987 [endoplasmic reticulum] → (6Z,9Z,12Z,15Z,18Z,21Z)-tetracosahexaenoyl-CoA [endoplasmic reticulum] + AMP [endoplasmic reticulum] + PPi [endoplasmic reticulum] | several | - | ACSL1 | -
HMR_2987No4: (No4) | 0.0095785 prot_Q9ULC5 [extracellular] + pmet_HMR_2987 [endoplasmic reticulum] → (6Z,9Z,12Z,15Z,18Z,21Z)-tetracosahexaenoyl-CoA [endoplasmic reticulum] + AMP [endoplasmic reticulum] + PPi [endoplasmic reticulum] | several | - | ACSL5 | -
arm_HMR_2988: (arm) | (4Z,7Z,10Z,13Z,16Z,19Z)-docosahexaenoyl-CoA + AMP + PPi → pmet_HMR_2988 | endoplasmic reticulum | - | ACSL4 or ACSL3 or ACSL1 or ACSL5 | -
HMR_2988No1: (No1) | 0.00023148 prot_O60488 [extracellular] + pmet_HMR_2988 [endoplasmic reticulum] → ATP [endoplasmic reticulum] + CoA [endoplasmic reticulum] + DHA [endoplasmic reticulum] | several | - | ACSL4 | -
arm_HMR_2988_REV: (reversible) (arm) | ATP + CoA + DHA → pmet_HMR_2988_REV | endoplasmic reticulum | - | ACSL4 or ACSL3 or ACSL1 or ACSL5 | -
HMR_2988_REVNo1: (reversible) (No1) | 0.0095785 prot_O60488 [extracellular] + pmet_HMR_2988_REV [endoplasmic reticulum] → (4Z,7Z,10Z,13Z,16Z,19Z)-docosahexaenoyl-CoA [endoplasmic reticulum] + AMP [endoplasmic reticulum] + PPi [endoplasmic reticulum] | several | - | ACSL4 | -
HMR_2988_REVNo2: (reversible) (No2) | 0.0095785 prot_O95573 [extracellular] + pmet_HMR_2988_REV [endoplasmic reticulum] → (4Z,7Z,10Z,13Z,16Z,19Z)-docosahexaenoyl-CoA [endoplasmic reticulum] + AMP [endoplasmic reticulum] + PPi [endoplasmic reticulum] | several | - | ACSL3 | -
HMR_2988_REVNo3: (reversible) (No3) | 0.0095785 prot_P33121 [extracellular] + pmet_HMR_2988_REV [endoplasmic reticulum] → (4Z,7Z,10Z,13Z,16Z,19Z)-docosahexaenoyl-CoA [endoplasmic reticulum] + AMP [endoplasmic reticulum] + PPi [endoplasmic reticulum] | several | - | ACSL1 | -
HMR_2988_REVNo4: (reversible) (No4) | 0.0095785 prot_Q9ULC5 [extracellular] + pmet_HMR_2988_REV [endoplasmic reticulum] → (4Z,7Z,10Z,13Z,16Z,19Z)-docosahexaenoyl-CoA [endoplasmic reticulum] + AMP [endoplasmic reticulum] + PPi [endoplasmic reticulum] | several | - | ACSL5 | -
HMR_2988No2: (No2) | 0.00023148 prot_O95573 [extracellular] + pmet_HMR_2988 [endoplasmic reticulum] → ATP [endoplasmic reticulum] + CoA [endoplasmic reticulum] + DHA [endoplasmic reticulum] | several | - | ACSL3 | -
HMR_2988No3: (No3) | 0.00023148 prot_P33121 [extracellular] + pmet_HMR_2988 [endoplasmic reticulum] → ATP [endoplasmic reticulum] + CoA [endoplasmic reticulum] + DHA [endoplasmic reticulum] | several | - | ACSL1 | -
HMR_2988No4: (No4) | 0.00023148 prot_Q9ULC5 [extracellular] + pmet_HMR_2988 [endoplasmic reticulum] → ATP [endoplasmic reticulum] + CoA [endoplasmic reticulum] + DHA [endoplasmic reticulum] | several | - | ACSL5 | -
arm_HMR_2989: (arm) | (11Z,14Z,17Z)-eicosatrienoic acid + ATP + CoA → pmet_HMR_2989 | endoplasmic reticulum | - | ACSL4 or ACSL3 or ACSL1 or ACSL5 | -
HMR_2989No1: (No1) | 0.0095785 prot_O60488 [extracellular] + pmet_HMR_2989 [endoplasmic reticulum] → (11Z,14Z,17Z)-eicosatrienoyl-CoA [endoplasmic reticulum] + AMP [endoplasmic reticulum] + PPi [endoplasmic reticulum] | several | - | ACSL4 | -
arm_HMR_2989_REV: (reversible) (arm) | (11Z,14Z,17Z)-eicosatrienoyl-CoA + AMP + PPi → pmet_HMR_2989_REV | endoplasmic reticulum | - | ACSL4 or ACSL3 or ACSL1 or ACSL5 | -
HMR_2989_REVNo1: (reversible) (No1) | 0.00023148 prot_O60488 [extracellular] + pmet_HMR_2989_REV [endoplasmic reticulum] → (11Z,14Z,17Z)-eicosatrienoic acid [endoplasmic reticulum] + ATP [endoplasmic reticulum] + CoA [endoplasmic reticulum] | several | - | ACSL4 | -
HMR_2989_REVNo2: (reversible) (No2) | 0.00023148 prot_O95573 [extracellular] + pmet_HMR_2989_REV [endoplasmic reticulum] → (11Z,14Z,17Z)-eicosatrienoic acid [endoplasmic reticulum] + ATP [endoplasmic reticulum] + CoA [endoplasmic reticulum] | several | - | ACSL3 | -
HMR_2989_REVNo3: (reversible) (No3) | 0.00023148 prot_P33121 [extracellular] + pmet_HMR_2989_REV [endoplasmic reticulum] → (11Z,14Z,17Z)-eicosatrienoic acid [endoplasmic reticulum] + ATP [endoplasmic reticulum] + CoA [endoplasmic reticulum] | several | - | ACSL1 | -
HMR_2989_REVNo4: (reversible) (No4) | 0.00023148 prot_Q9ULC5 [extracellular] + pmet_HMR_2989_REV [endoplasmic reticulum] → (11Z,14Z,17Z)-eicosatrienoic acid [endoplasmic reticulum] + ATP [endoplasmic reticulum] + CoA [endoplasmic reticulum] | several | - | ACSL5 | -
HMR_2989No2: (No2) | 0.0095785 prot_O95573 [extracellular] + pmet_HMR_2989 [endoplasmic reticulum] → (11Z,14Z,17Z)-eicosatrienoyl-CoA [endoplasmic reticulum] + AMP [endoplasmic reticulum] + PPi [endoplasmic reticulum] | several | - | ACSL3 | -
HMR_2989No3: (No3) | 0.0095785 prot_P33121 [extracellular] + pmet_HMR_2989 [endoplasmic reticulum] → (11Z,14Z,17Z)-eicosatrienoyl-CoA [endoplasmic reticulum] + AMP [endoplasmic reticulum] + PPi [endoplasmic reticulum] | several | - | ACSL1 | -
HMR_2989No4: (No4) | 0.0095785 prot_Q9ULC5 [extracellular] + pmet_HMR_2989 [endoplasmic reticulum] → (11Z,14Z,17Z)-eicosatrienoyl-CoA [endoplasmic reticulum] + AMP [endoplasmic reticulum] + PPi [endoplasmic reticulum] | several | - | ACSL5 | -
arm_HMR_2990: (arm) | 13,16,19-docosatrienoic acid + ATP + CoA → pmet_HMR_2990 | endoplasmic reticulum | - | ACSL4 or ACSL3 or ACSL1 or ACSL5 | -
HMR_2990No1: (No1) | 0.0095785 prot_O60488 [extracellular] + pmet_HMR_2990 [endoplasmic reticulum] → 13,16,19-docosatrienoyl-CoA [endoplasmic reticulum] + AMP [endoplasmic reticulum] + PPi [endoplasmic reticulum] | several | - | ACSL4 | -
arm_HMR_2990_REV: (reversible) (arm) | 13,16,19-docosatrienoyl-CoA + AMP + PPi → pmet_HMR_2990_REV | endoplasmic reticulum | - | ACSL4 or ACSL3 or ACSL1 or ACSL5 | -
HMR_2990_REVNo1: (reversible) (No1) | 0.00023148 prot_O60488 [extracellular] + pmet_HMR_2990_REV [endoplasmic reticulum] → 13,16,19-docosatrienoic acid [endoplasmic reticulum] + ATP [endoplasmic reticulum] + CoA [endoplasmic reticulum] | several | - | ACSL4 | -
HMR_2990_REVNo2: (reversible) (No2) | 0.00023148 prot_O95573 [extracellular] + pmet_HMR_2990_REV [endoplasmic reticulum] → 13,16,19-docosatrienoic acid [endoplasmic reticulum] + ATP [endoplasmic reticulum] + CoA [endoplasmic reticulum] | several | - | ACSL3 | -
HMR_2990_REVNo3: (reversible) (No3) | 0.00023148 prot_P33121 [extracellular] + pmet_HMR_2990_REV [endoplasmic reticulum] → 13,16,19-docosatrienoic acid [endoplasmic reticulum] + ATP [endoplasmic reticulum] + CoA [endoplasmic reticulum] | several | - | ACSL1 | -
HMR_2990_REVNo4: (reversible) (No4) | 0.00023148 prot_Q9ULC5 [extracellular] + pmet_HMR_2990_REV [endoplasmic reticulum] → 13,16,19-docosatrienoic acid [endoplasmic reticulum] + ATP [endoplasmic reticulum] + CoA [endoplasmic reticulum] | several | - | ACSL5 | -
HMR_2990No2: (No2) | 0.0095785 prot_O95573 [extracellular] + pmet_HMR_2990 [endoplasmic reticulum] → 13,16,19-docosatrienoyl-CoA [endoplasmic reticulum] + AMP [endoplasmic reticulum] + PPi [endoplasmic reticulum] | several | - | ACSL3 | -
HMR_2990No3: (No3) | 0.0095785 prot_P33121 [extracellular] + pmet_HMR_2990 [endoplasmic reticulum] → 13,16,19-docosatrienoyl-CoA [endoplasmic reticulum] + AMP [endoplasmic reticulum] + PPi [endoplasmic reticulum] | several | - | ACSL1 | -
HMR_2990No4: (No4) | 0.0095785 prot_Q9ULC5 [extracellular] + pmet_HMR_2990 [endoplasmic reticulum] → 13,16,19-docosatrienoyl-CoA [endoplasmic reticulum] + AMP [endoplasmic reticulum] + PPi [endoplasmic reticulum] | several | - | ACSL5 | -
arm_HMR_2991: (arm) | AMP + linoleoyl-CoA + PPi → pmet_HMR_2991 | endoplasmic reticulum | - | ACSL4 or ACSL3 or ACSL1 or ACSL5 | -
HMR_2991No1: (No1) | 0.00023148 prot_O60488 [extracellular] + pmet_HMR_2991 [endoplasmic reticulum] → ATP [endoplasmic reticulum] + CoA [endoplasmic reticulum] + linoleate [endoplasmic reticulum] | several | - | ACSL4 | -
arm_HMR_2991_REV: (reversible) (arm) | ATP + CoA + linoleate → pmet_HMR_2991_REV | endoplasmic reticulum | - | ACSL4 or ACSL3 or ACSL1 or ACSL5 | -
HMR_2991_REVNo1: (reversible) (No1) | 0.0095785 prot_O60488 [extracellular] + pmet_HMR_2991_REV [endoplasmic reticulum] → AMP [endoplasmic reticulum] + linoleoyl-CoA [endoplasmic reticulum] + PPi [endoplasmic reticulum] | several | - | ACSL4 | -
HMR_2991_REVNo2: (reversible) (No2) | 0.0095785 prot_O95573 [extracellular] + pmet_HMR_2991_REV [endoplasmic reticulum] → AMP [endoplasmic reticulum] + linoleoyl-CoA [endoplasmic reticulum] + PPi [endoplasmic reticulum] | several | - | ACSL3 | -
HMR_2991_REVNo3: (reversible) (No3) | 0.0095785 prot_P33121 [extracellular] + pmet_HMR_2991_REV [endoplasmic reticulum] → AMP [endoplasmic reticulum] + linoleoyl-CoA [endoplasmic reticulum] + PPi [endoplasmic reticulum] | several | - | ACSL1 | -
HMR_2991_REVNo4: (reversible) (No4) | 0.0095785 prot_Q9ULC5 [extracellular] + pmet_HMR_2991_REV [endoplasmic reticulum] → AMP [endoplasmic reticulum] + linoleoyl-CoA [endoplasmic reticulum] + PPi [endoplasmic reticulum] | several | - | ACSL5 | -
HMR_2991No2: (No2) | 0.00023148 prot_O95573 [extracellular] + pmet_HMR_2991 [endoplasmic reticulum] → ATP [endoplasmic reticulum] + CoA [endoplasmic reticulum] + linoleate [endoplasmic reticulum] | several | - | ACSL3 | -
HMR_2991No3: (No3) | 0.00023148 prot_P33121 [extracellular] + pmet_HMR_2991 [endoplasmic reticulum] → ATP [endoplasmic reticulum] + CoA [endoplasmic reticulum] + linoleate [endoplasmic reticulum] | several | - | ACSL1 | -
HMR_2991No4: (No4) | 0.00023148 prot_Q9ULC5 [extracellular] + pmet_HMR_2991 [endoplasmic reticulum] → ATP [endoplasmic reticulum] + CoA [endoplasmic reticulum] + linoleate [endoplasmic reticulum] | several | - | ACSL5 | -
arm_HMR_2992: (arm) | AMP + gamma-linolenoyl-CoA + PPi → pmet_HMR_2992 | endoplasmic reticulum | - | ACSL4 or ACSL3 or ACSL1 or ACSL5 | -
HMR_2992No1: (No1) | 0.00023148 prot_O60488 [extracellular] + pmet_HMR_2992 [endoplasmic reticulum] → ATP [endoplasmic reticulum] + CoA [endoplasmic reticulum] + gamma-linolenate [endoplasmic reticulum] | several | - | ACSL4 | -
arm_HMR_2992_REV: (reversible) (arm) | ATP + CoA + gamma-linolenate → pmet_HMR_2992_REV | endoplasmic reticulum | - | ACSL4 or ACSL3 or ACSL1 or ACSL5 | -
HMR_2992_REVNo1: (reversible) (No1) | 0.0095785 prot_O60488 [extracellular] + pmet_HMR_2992_REV [endoplasmic reticulum] → AMP [endoplasmic reticulum] + gamma-linolenoyl-CoA [endoplasmic reticulum] + PPi [endoplasmic reticulum] | several | - | ACSL4 | -
HMR_2992_REVNo2: (reversible) (No2) | 0.0095785 prot_O95573 [extracellular] + pmet_HMR_2992_REV [endoplasmic reticulum] → AMP [endoplasmic reticulum] + gamma-linolenoyl-CoA [endoplasmic reticulum] + PPi [endoplasmic reticulum] | several | - | ACSL3 | -
HMR_2992_REVNo3: (reversible) (No3) | 0.0095785 prot_P33121 [extracellular] + pmet_HMR_2992_REV [endoplasmic reticulum] → AMP [endoplasmic reticulum] + gamma-linolenoyl-CoA [endoplasmic reticulum] + PPi [endoplasmic reticulum] | several | - | ACSL1 | -
HMR_2992_REVNo4: (reversible) (No4) | 0.0095785 prot_Q9ULC5 [extracellular] + pmet_HMR_2992_REV [endoplasmic reticulum] → AMP [endoplasmic reticulum] + gamma-linolenoyl-CoA [endoplasmic reticulum] + PPi [endoplasmic reticulum] | several | - | ACSL5 | -
HMR_2992No2: (No2) | 0.00023148 prot_O95573 [extracellular] + pmet_HMR_2992 [endoplasmic reticulum] → ATP [endoplasmic reticulum] + CoA [endoplasmic reticulum] + gamma-linolenate [endoplasmic reticulum] | several | - | ACSL3 | -
HMR_2992No3: (No3) | 0.00023148 prot_P33121 [extracellular] + pmet_HMR_2992 [endoplasmic reticulum] → ATP [endoplasmic reticulum] + CoA [endoplasmic reticulum] + gamma-linolenate [endoplasmic reticulum] | several | - | ACSL1 | -
HMR_2992No4: (No4) | 0.00023148 prot_Q9ULC5 [extracellular] + pmet_HMR_2992 [endoplasmic reticulum] → ATP [endoplasmic reticulum] + CoA [endoplasmic reticulum] + gamma-linolenate [endoplasmic reticulum] | several | - | ACSL5 | -
arm_HMR_2994: (arm) | AMP + dihomo-gamma-linolenoyl-CoA + PPi → pmet_HMR_2994 | endoplasmic reticulum | - | ACSL4 or ACSL3 or ACSL1 or ACSL5 | -
HMR_2994No1: (No1) | 0.00023148 prot_O60488 [extracellular] + pmet_HMR_2994 [endoplasmic reticulum] → ATP [endoplasmic reticulum] + CoA [endoplasmic reticulum] + dihomo-gamma-linolenate [endoplasmic reticulum] | several | - | ACSL4 | -
arm_HMR_2994_REV: (reversible) (arm) | ATP + CoA + dihomo-gamma-linolenate → pmet_HMR_2994_REV | endoplasmic reticulum | - | ACSL4 or ACSL3 or ACSL1 or ACSL5 | -
HMR_2994_REVNo1: (reversible) (No1) | 0.0095785 prot_O60488 [extracellular] + pmet_HMR_2994_REV [endoplasmic reticulum] → AMP [endoplasmic reticulum] + dihomo-gamma-linolenoyl-CoA [endoplasmic reticulum] + PPi [endoplasmic reticulum] | several | - | ACSL4 | -
HMR_2994_REVNo2: (reversible) (No2) | 0.0095785 prot_O95573 [extracellular] + pmet_HMR_2994_REV [endoplasmic reticulum] → AMP [endoplasmic reticulum] + dihomo-gamma-linolenoyl-CoA [endoplasmic reticulum] + PPi [endoplasmic reticulum] | several | - | ACSL3 | -
HMR_2994_REVNo3: (reversible) (No3) | 0.0095785 prot_P33121 [extracellular] + pmet_HMR_2994_REV [endoplasmic reticulum] → AMP [endoplasmic reticulum] + dihomo-gamma-linolenoyl-CoA [endoplasmic reticulum] + PPi [endoplasmic reticulum] | several | - | ACSL1 | -
HMR_2994_REVNo4: (reversible) (No4) | 0.0095785 prot_Q9ULC5 [extracellular] + pmet_HMR_2994_REV [endoplasmic reticulum] → AMP [endoplasmic reticulum] + dihomo-gamma-linolenoyl-CoA [endoplasmic reticulum] + PPi [endoplasmic reticulum] | several | - | ACSL5 | -
HMR_2994No2: (No2) | 0.00023148 prot_O95573 [extracellular] + pmet_HMR_2994 [endoplasmic reticulum] → ATP [endoplasmic reticulum] + CoA [endoplasmic reticulum] + dihomo-gamma-linolenate [endoplasmic reticulum] | several | - | ACSL3 | -
HMR_2994No3: (No3) | 0.00023148 prot_P33121 [extracellular] + pmet_HMR_2994 [endoplasmic reticulum] → ATP [endoplasmic reticulum] + CoA [endoplasmic reticulum] + dihomo-gamma-linolenate [endoplasmic reticulum] | several | - | ACSL1 | -
HMR_2994No4: (No4) | 0.00023148 prot_Q9ULC5 [extracellular] + pmet_HMR_2994 [endoplasmic reticulum] → ATP [endoplasmic reticulum] + CoA [endoplasmic reticulum] + dihomo-gamma-linolenate [endoplasmic reticulum] | several | - | ACSL5 | -
arm_HMR_2996: (arm) | AMP + arachidonyl-CoA + PPi → pmet_HMR_2996 | endoplasmic reticulum | - | ACSL4 or ACSL3 or ACSL1 or ACSL5 | -
HMR_2996No1: (No1) | 0.00023148 prot_O60488 [extracellular] + pmet_HMR_2996 [endoplasmic reticulum] → arachidonate [endoplasmic reticulum] + ATP [endoplasmic reticulum] + CoA [endoplasmic reticulum] | several | - | ACSL4 | -
arm_HMR_2996_REV: (reversible) (arm) | arachidonate + ATP + CoA → pmet_HMR_2996_REV | endoplasmic reticulum | - | ACSL4 or ACSL3 or ACSL1 or ACSL5 | -
HMR_2996_REVNo1: (reversible) (No1) | 0.0095785 prot_O60488 [extracellular] + pmet_HMR_2996_REV [endoplasmic reticulum] → AMP [endoplasmic reticulum] + arachidonyl-CoA [endoplasmic reticulum] + PPi [endoplasmic reticulum] | several | - | ACSL4 | -
HMR_2996_REVNo2: (reversible) (No2) | 0.0095785 prot_O95573 [extracellular] + pmet_HMR_2996_REV [endoplasmic reticulum] → AMP [endoplasmic reticulum] + arachidonyl-CoA [endoplasmic reticulum] + PPi [endoplasmic reticulum] | several | - | ACSL3 | -
HMR_2996_REVNo3: (reversible) (No3) | 0.0095785 prot_P33121 [extracellular] + pmet_HMR_2996_REV [endoplasmic reticulum] → AMP [endoplasmic reticulum] + arachidonyl-CoA [endoplasmic reticulum] + PPi [endoplasmic reticulum] | several | - | ACSL1 | -
HMR_2996_REVNo4: (reversible) (No4) | 0.0095785 prot_Q9ULC5 [extracellular] + pmet_HMR_2996_REV [endoplasmic reticulum] → AMP [endoplasmic reticulum] + arachidonyl-CoA [endoplasmic reticulum] + PPi [endoplasmic reticulum] | several | - | ACSL5 | -
HMR_2996No2: (No2) | 0.00023148 prot_O95573 [extracellular] + pmet_HMR_2996 [endoplasmic reticulum] → arachidonate [endoplasmic reticulum] + ATP [endoplasmic reticulum] + CoA [endoplasmic reticulum] | several | - | ACSL3 | -
HMR_2996No3: (No3) | 0.00023148 prot_P33121 [extracellular] + pmet_HMR_2996 [endoplasmic reticulum] → arachidonate [endoplasmic reticulum] + ATP [endoplasmic reticulum] + CoA [endoplasmic reticulum] | several | - | ACSL1 | -
HMR_2996No4: (No4) | 0.00023148 prot_Q9ULC5 [extracellular] + pmet_HMR_2996 [endoplasmic reticulum] → arachidonate [endoplasmic reticulum] + ATP [endoplasmic reticulum] + CoA [endoplasmic reticulum] | several | - | ACSL5 | -
arm_HMR_2998: (arm) | (7Z,10Z,13Z,16Z)-docosatetraenoyl-CoA + AMP + PPi → pmet_HMR_2998 | endoplasmic reticulum | - | ACSL4 or ACSL3 or ACSL1 or ACSL5 | -
HMR_2998No1: (No1) | 0.00023148 prot_O60488 [extracellular] + pmet_HMR_2998 [endoplasmic reticulum] → adrenic acid [endoplasmic reticulum] + ATP [endoplasmic reticulum] + CoA [endoplasmic reticulum] | several | - | ACSL4 | -
arm_HMR_2998_REV: (reversible) (arm) | adrenic acid + ATP + CoA → pmet_HMR_2998_REV | endoplasmic reticulum | - | ACSL4 or ACSL3 or ACSL1 or ACSL5 | -
HMR_2998_REVNo1: (reversible) (No1) | 0.0095785 prot_O60488 [extracellular] + pmet_HMR_2998_REV [endoplasmic reticulum] → (7Z,10Z,13Z,16Z)-docosatetraenoyl-CoA [endoplasmic reticulum] + AMP [endoplasmic reticulum] + PPi [endoplasmic reticulum] | several | - | ACSL4 | -
HMR_2998_REVNo2: (reversible) (No2) | 0.0095785 prot_O95573 [extracellular] + pmet_HMR_2998_REV [endoplasmic reticulum] → (7Z,10Z,13Z,16Z)-docosatetraenoyl-CoA [endoplasmic reticulum] + AMP [endoplasmic reticulum] + PPi [endoplasmic reticulum] | several | - | ACSL3 | -
HMR_2998_REVNo3: (reversible) (No3) | 0.0095785 prot_P33121 [extracellular] + pmet_HMR_2998_REV [endoplasmic reticulum] → (7Z,10Z,13Z,16Z)-docosatetraenoyl-CoA [endoplasmic reticulum] + AMP [endoplasmic reticulum] + PPi [endoplasmic reticulum] | several | - | ACSL1 | -
HMR_2998_REVNo4: (reversible) (No4) | 0.0095785 prot_Q9ULC5 [extracellular] + pmet_HMR_2998_REV [endoplasmic reticulum] → (7Z,10Z,13Z,16Z)-docosatetraenoyl-CoA [endoplasmic reticulum] + AMP [endoplasmic reticulum] + PPi [endoplasmic reticulum] | several | - | ACSL5 | -
HMR_2998No2: (No2) | 0.00023148 prot_O95573 [extracellular] + pmet_HMR_2998 [endoplasmic reticulum] → adrenic acid [endoplasmic reticulum] + ATP [endoplasmic reticulum] + CoA [endoplasmic reticulum] | several | - | ACSL3 | -
HMR_2998No3: (No3) | 0.00023148 prot_P33121 [extracellular] + pmet_HMR_2998 [endoplasmic reticulum] → adrenic acid [endoplasmic reticulum] + ATP [endoplasmic reticulum] + CoA [endoplasmic reticulum] | several | - | ACSL1 | -
HMR_2998No4: (No4) | 0.00023148 prot_Q9ULC5 [extracellular] + pmet_HMR_2998 [endoplasmic reticulum] → adrenic acid [endoplasmic reticulum] + ATP [endoplasmic reticulum] + CoA [endoplasmic reticulum] | several | - | ACSL5 | -
arm_HMR_2999: (arm) | (9Z,12Z,15Z,18Z)-TTA + ATP + CoA → pmet_HMR_2999 | endoplasmic reticulum | - | ACSL4 or ACSL3 or ACSL1 or ACSL5 | -
HMR_2999No1: (No1) | 0.0095785 prot_O60488 [extracellular] + pmet_HMR_2999 [endoplasmic reticulum] → (9Z,12Z,15Z,18Z)-tetracosatetraenoyl-CoA [endoplasmic reticulum] + AMP [endoplasmic reticulum] + PPi [endoplasmic reticulum] | several | - | ACSL4 | -
arm_HMR_2999_REV: (reversible) (arm) | (9Z,12Z,15Z,18Z)-tetracosatetraenoyl-CoA + AMP + PPi → pmet_HMR_2999_REV | endoplasmic reticulum | - | ACSL4 or ACSL3 or ACSL1 or ACSL5 | -
HMR_2999_REVNo1: (reversible) (No1) | 0.00023148 prot_O60488 [extracellular] + pmet_HMR_2999_REV [endoplasmic reticulum] → (9Z,12Z,15Z,18Z)-TTA [endoplasmic reticulum] + ATP [endoplasmic reticulum] + CoA [endoplasmic reticulum] | several | - | ACSL4 | -
HMR_2999_REVNo2: (reversible) (No2) | 0.00023148 prot_O95573 [extracellular] + pmet_HMR_2999_REV [endoplasmic reticulum] → (9Z,12Z,15Z,18Z)-TTA [endoplasmic reticulum] + ATP [endoplasmic reticulum] + CoA [endoplasmic reticulum] | several | - | ACSL3 | -
HMR_2999_REVNo3: (reversible) (No3) | 0.00023148 prot_P33121 [extracellular] + pmet_HMR_2999_REV [endoplasmic reticulum] → (9Z,12Z,15Z,18Z)-TTA [endoplasmic reticulum] + ATP [endoplasmic reticulum] + CoA [endoplasmic reticulum] | several | - | ACSL1 | -
HMR_2999_REVNo4: (reversible) (No4) | 0.00023148 prot_Q9ULC5 [extracellular] + pmet_HMR_2999_REV [endoplasmic reticulum] → (9Z,12Z,15Z,18Z)-TTA [endoplasmic reticulum] + ATP [endoplasmic reticulum] + CoA [endoplasmic reticulum] | several | - | ACSL5 | -
HMR_2999No2: (No2) | 0.0095785 prot_O95573 [extracellular] + pmet_HMR_2999 [endoplasmic reticulum] → (9Z,12Z,15Z,18Z)-tetracosatetraenoyl-CoA [endoplasmic reticulum] + AMP [endoplasmic reticulum] + PPi [endoplasmic reticulum] | several | - | ACSL3 | -
HMR_2999No3: (No3) | 0.0095785 prot_P33121 [extracellular] + pmet_HMR_2999 [endoplasmic reticulum] → (9Z,12Z,15Z,18Z)-tetracosatetraenoyl-CoA [endoplasmic reticulum] + AMP [endoplasmic reticulum] + PPi [endoplasmic reticulum] | several | - | ACSL1 | -
HMR_2999No4: (No4) | 0.0095785 prot_Q9ULC5 [extracellular] + pmet_HMR_2999 [endoplasmic reticulum] → (9Z,12Z,15Z,18Z)-tetracosatetraenoyl-CoA [endoplasmic reticulum] + AMP [endoplasmic reticulum] + PPi [endoplasmic reticulum] | several | - | ACSL5 | -
arm_HMR_3000: (arm) | (6Z,9Z,12Z,15Z,18Z)-TPA + ATP + CoA → pmet_HMR_3000 | endoplasmic reticulum | - | ACSL4 or ACSL3 or ACSL1 or ACSL5 | -
HMR_3000No1: (No1) | 0.0095785 prot_O60488 [extracellular] + pmet_HMR_3000 [endoplasmic reticulum] → (6Z,9Z,12Z,15Z,18Z)-tetracosapentaenoyl-CoA [endoplasmic reticulum] + AMP [endoplasmic reticulum] + PPi [endoplasmic reticulum] | several | - | ACSL4 | -
arm_HMR_3000_REV: (reversible) (arm) | (6Z,9Z,12Z,15Z,18Z)-tetracosapentaenoyl-CoA + AMP + PPi → pmet_HMR_3000_REV | endoplasmic reticulum | - | ACSL4 or ACSL3 or ACSL1 or ACSL5 | -
HMR_3000_REVNo1: (reversible) (No1) | 0.00023148 prot_O60488 [extracellular] + pmet_HMR_3000_REV [endoplasmic reticulum] → (6Z,9Z,12Z,15Z,18Z)-TPA [endoplasmic reticulum] + ATP [endoplasmic reticulum] + CoA [endoplasmic reticulum] | several | - | ACSL4 | -
HMR_3000_REVNo2: (reversible) (No2) | 0.00023148 prot_O95573 [extracellular] + pmet_HMR_3000_REV [endoplasmic reticulum] → (6Z,9Z,12Z,15Z,18Z)-TPA [endoplasmic reticulum] + ATP [endoplasmic reticulum] + CoA [endoplasmic reticulum] | several | - | ACSL3 | -
HMR_3000_REVNo3: (reversible) (No3) | 0.00023148 prot_P33121 [extracellular] + pmet_HMR_3000_REV [endoplasmic reticulum] → (6Z,9Z,12Z,15Z,18Z)-TPA [endoplasmic reticulum] + ATP [endoplasmic reticulum] + CoA [endoplasmic reticulum] | several | - | ACSL1 | -
HMR_3000_REVNo4: (reversible) (No4) | 0.00023148 prot_Q9ULC5 [extracellular] + pmet_HMR_3000_REV [endoplasmic reticulum] → (6Z,9Z,12Z,15Z,18Z)-TPA [endoplasmic reticulum] + ATP [endoplasmic reticulum] + CoA [endoplasmic reticulum] | several | - | ACSL5 | -
HMR_3000No2: (No2) | 0.0095785 prot_O95573 [extracellular] + pmet_HMR_3000 [endoplasmic reticulum] → (6Z,9Z,12Z,15Z,18Z)-tetracosapentaenoyl-CoA [endoplasmic reticulum] + AMP [endoplasmic reticulum] + PPi [endoplasmic reticulum] | several | - | ACSL3 | -
HMR_3000No3: (No3) | 0.0095785 prot_P33121 [extracellular] + pmet_HMR_3000 [endoplasmic reticulum] → (6Z,9Z,12Z,15Z,18Z)-tetracosapentaenoyl-CoA [endoplasmic reticulum] + AMP [endoplasmic reticulum] + PPi [endoplasmic reticulum] | several | - | ACSL1 | -
HMR_3000No4: (No4) | 0.0095785 prot_Q9ULC5 [extracellular] + pmet_HMR_3000 [endoplasmic reticulum] → (6Z,9Z,12Z,15Z,18Z)-tetracosapentaenoyl-CoA [endoplasmic reticulum] + AMP [endoplasmic reticulum] + PPi [endoplasmic reticulum] | several | - | ACSL5 | -
arm_HMR_3001: (arm) | (4Z,7Z,10Z,13Z,16Z)-DPA + ATP + CoA → pmet_HMR_3001 | endoplasmic reticulum | - | ACSL4 or ACSL3 or ACSL1 or ACSL5 | -
HMR_3001No1: (No1) | 0.0095785 prot_O60488 [extracellular] + pmet_HMR_3001 [endoplasmic reticulum] → (4Z,7Z,10Z,13Z,16Z)-docosapentaenoyl-CoA [endoplasmic reticulum] + AMP [endoplasmic reticulum] + PPi [endoplasmic reticulum] | several | - | ACSL4 | -
arm_HMR_3001_REV: (reversible) (arm) | (4Z,7Z,10Z,13Z,16Z)-docosapentaenoyl-CoA + AMP + PPi → pmet_HMR_3001_REV | endoplasmic reticulum | - | ACSL4 or ACSL3 or ACSL1 or ACSL5 | -
HMR_3001_REVNo1: (reversible) (No1) | 0.00023148 prot_O60488 [extracellular] + pmet_HMR_3001_REV [endoplasmic reticulum] → (4Z,7Z,10Z,13Z,16Z)-DPA [endoplasmic reticulum] + ATP [endoplasmic reticulum] + CoA [endoplasmic reticulum] | several | - | ACSL4 | -
HMR_3001_REVNo2: (reversible) (No2) | 0.00023148 prot_O95573 [extracellular] + pmet_HMR_3001_REV [endoplasmic reticulum] → (4Z,7Z,10Z,13Z,16Z)-DPA [endoplasmic reticulum] + ATP [endoplasmic reticulum] + CoA [endoplasmic reticulum] | several | - | ACSL3 | -
HMR_3001_REVNo3: (reversible) (No3) | 0.00023148 prot_P33121 [extracellular] + pmet_HMR_3001_REV [endoplasmic reticulum] → (4Z,7Z,10Z,13Z,16Z)-DPA [endoplasmic reticulum] + ATP [endoplasmic reticulum] + CoA [endoplasmic reticulum] | several | - | ACSL1 | -
HMR_3001_REVNo4: (reversible) (No4) | 0.00023148 prot_Q9ULC5 [extracellular] + pmet_HMR_3001_REV [endoplasmic reticulum] → (4Z,7Z,10Z,13Z,16Z)-DPA [endoplasmic reticulum] + ATP [endoplasmic reticulum] + CoA [endoplasmic reticulum] | several | - | ACSL5 | -
HMR_3001No2: (No2) | 0.0095785 prot_O95573 [extracellular] + pmet_HMR_3001 [endoplasmic reticulum] → (4Z,7Z,10Z,13Z,16Z)-docosapentaenoyl-CoA [endoplasmic reticulum] + AMP [endoplasmic reticulum] + PPi [endoplasmic reticulum] | several | - | ACSL3 | -
HMR_3001No3: (No3) | 0.0095785 prot_P33121 [extracellular] + pmet_HMR_3001 [endoplasmic reticulum] → (4Z,7Z,10Z,13Z,16Z)-docosapentaenoyl-CoA [endoplasmic reticulum] + AMP [endoplasmic reticulum] + PPi [endoplasmic reticulum] | several | - | ACSL1 | -
HMR_3001No4: (No4) | 0.0095785 prot_Q9ULC5 [extracellular] + pmet_HMR_3001 [endoplasmic reticulum] → (4Z,7Z,10Z,13Z,16Z)-docosapentaenoyl-CoA [endoplasmic reticulum] + AMP [endoplasmic reticulum] + PPi [endoplasmic reticulum] | several | - | ACSL5 | -
arm_HMR_3002: (arm) | (11Z,14Z)-eicosadienoic acid + ATP + CoA → pmet_HMR_3002 | endoplasmic reticulum | - | ACSL4 or ACSL3 or ACSL1 or ACSL5 | -
HMR_3002No1: (No1) | 0.0095785 prot_O60488 [extracellular] + pmet_HMR_3002 [endoplasmic reticulum] → (11Z,14Z)-eicosadienoyl-CoA [endoplasmic reticulum] + AMP [endoplasmic reticulum] + PPi [endoplasmic reticulum] | several | - | ACSL4 | -
arm_HMR_3002_REV: (reversible) (arm) | (11Z,14Z)-eicosadienoyl-CoA + AMP + PPi → pmet_HMR_3002_REV | endoplasmic reticulum | - | ACSL4 or ACSL3 or ACSL1 or ACSL5 | -
HMR_3002_REVNo1: (reversible) (No1) | 0.00023148 prot_O60488 [extracellular] + pmet_HMR_3002_REV [endoplasmic reticulum] → (11Z,14Z)-eicosadienoic acid [endoplasmic reticulum] + ATP [endoplasmic reticulum] + CoA [endoplasmic reticulum] | several | - | ACSL4 | -
HMR_3002_REVNo2: (reversible) (No2) | 0.00023148 prot_O95573 [extracellular] + pmet_HMR_3002_REV [endoplasmic reticulum] → (11Z,14Z)-eicosadienoic acid [endoplasmic reticulum] + ATP [endoplasmic reticulum] + CoA [endoplasmic reticulum] | several | - | ACSL3 | -
HMR_3002_REVNo3: (reversible) (No3) | 0.00023148 prot_P33121 [extracellular] + pmet_HMR_3002_REV [endoplasmic reticulum] → (11Z,14Z)-eicosadienoic acid [endoplasmic reticulum] + ATP [endoplasmic reticulum] + CoA [endoplasmic reticulum] | several | - | ACSL1 | -
HMR_3002_REVNo4: (reversible) (No4) | 0.00023148 prot_Q9ULC5 [extracellular] + pmet_HMR_3002_REV [endoplasmic reticulum] → (11Z,14Z)-eicosadienoic acid [endoplasmic reticulum] + ATP [endoplasmic reticulum] + CoA [endoplasmic reticulum] | several | - | ACSL5 | -
HMR_3002No2: (No2) | 0.0095785 prot_O95573 [extracellular] + pmet_HMR_3002 [endoplasmic reticulum] → (11Z,14Z)-eicosadienoyl-CoA [endoplasmic reticulum] + AMP [endoplasmic reticulum] + PPi [endoplasmic reticulum] | several | - | ACSL3 | -
HMR_3002No3: (No3) | 0.0095785 prot_P33121 [extracellular] + pmet_HMR_3002 [endoplasmic reticulum] → (11Z,14Z)-eicosadienoyl-CoA [endoplasmic reticulum] + AMP [endoplasmic reticulum] + PPi [endoplasmic reticulum] | several | - | ACSL1 | -
HMR_3002No4: (No4) | 0.0095785 prot_Q9ULC5 [extracellular] + pmet_HMR_3002 [endoplasmic reticulum] → (11Z,14Z)-eicosadienoyl-CoA [endoplasmic reticulum] + AMP [endoplasmic reticulum] + PPi [endoplasmic reticulum] | several | - | ACSL5 | -
arm_HMR_3003: (arm) | (13Z,16Z)-docosadienoic acid + ATP + CoA → pmet_HMR_3003 | endoplasmic reticulum | - | ACSL4 or ACSL3 or ACSL1 or ACSL5 | -
HMR_3003No1: (No1) | 0.0095785 prot_O60488 [extracellular] + pmet_HMR_3003 [endoplasmic reticulum] → (13Z,16Z)-docosadienoyl-CoA [endoplasmic reticulum] + AMP [endoplasmic reticulum] + PPi [endoplasmic reticulum] | several | - | ACSL4 | -
arm_HMR_3003_REV: (reversible) (arm) | (13Z,16Z)-docosadienoyl-CoA + AMP + PPi → pmet_HMR_3003_REV | endoplasmic reticulum | - | ACSL4 or ACSL3 or ACSL1 or ACSL5 | -
HMR_3003_REVNo1: (reversible) (No1) | 0.00023148 prot_O60488 [extracellular] + pmet_HMR_3003_REV [endoplasmic reticulum] → (13Z,16Z)-docosadienoic acid [endoplasmic reticulum] + ATP [endoplasmic reticulum] + CoA [endoplasmic reticulum] | several | - | ACSL4 | -
HMR_3003_REVNo2: (reversible) (No2) | 0.00023148 prot_O95573 [extracellular] + pmet_HMR_3003_REV [endoplasmic reticulum] → (13Z,16Z)-docosadienoic acid [endoplasmic reticulum] + ATP [endoplasmic reticulum] + CoA [endoplasmic reticulum] | several | - | ACSL3 | -
HMR_3003_REVNo3: (reversible) (No3) | 0.00023148 prot_P33121 [extracellular] + pmet_HMR_3003_REV [endoplasmic reticulum] → (13Z,16Z)-docosadienoic acid [endoplasmic reticulum] + ATP [endoplasmic reticulum] + CoA [endoplasmic reticulum] | several | - | ACSL1 | -
HMR_3003_REVNo4: (reversible) (No4) | 0.00023148 prot_Q9ULC5 [extracellular] + pmet_HMR_3003_REV [endoplasmic reticulum] → (13Z,16Z)-docosadienoic acid [endoplasmic reticulum] + ATP [endoplasmic reticulum] + CoA [endoplasmic reticulum] | several | - | ACSL5 | -
HMR_3003No2: (No2) | 0.0095785 prot_O95573 [extracellular] + pmet_HMR_3003 [endoplasmic reticulum] → (13Z,16Z)-docosadienoyl-CoA [endoplasmic reticulum] + AMP [endoplasmic reticulum] + PPi [endoplasmic reticulum] | several | - | ACSL3 | -
HMR_3003No3: (No3) | 0.0095785 prot_P33121 [extracellular] + pmet_HMR_3003 [endoplasmic reticulum] → (13Z,16Z)-docosadienoyl-CoA [endoplasmic reticulum] + AMP [endoplasmic reticulum] + PPi [endoplasmic reticulum] | several | - | ACSL1 | -
HMR_3003No4: (No4) | 0.0095785 prot_Q9ULC5 [extracellular] + pmet_HMR_3003 [endoplasmic reticulum] → (13Z,16Z)-docosadienoyl-CoA [endoplasmic reticulum] + AMP [endoplasmic reticulum] + PPi [endoplasmic reticulum] | several | - | ACSL5 | -